Tryptophan metabolism - Exiguobacterium sp. N4-1P
KEGG pathway exi00380
Organism: Exiguobacterium sp. N4-1P (Prokaryotes > Bacteria > Bacilli > Exiguobacterium)
Derived from the reference map by orthology, which does not show that the pathway is active here.
Only part of this genome's gene assignments is listed here.
Class: Metabolism > Amino acid metabolism

[Reactions]
  L-Tryptophan => L-Formylkynurenine. L-Tryptophan + Oxygen <=> L-Formylkynurenine (R00678, EC 1.13.11.11). Catalysed by tryptophan 2,3-dioxygenase: kynA (A0126_00935).
  L-Formylkynurenine => L-Kynurenine. L-Formylkynurenine + H2O <=> Formate + L-Kynurenine (R01959, EC 3.5.1.9). Catalysed by arylformamidase: kynB (A0126_00930).
  3-Hydroxy-L-kynurenine => 3-Hydroxyanthranilate. 3-Hydroxy-L-kynurenine + H2O <=> 3-Hydroxyanthranilate + L-Alanine (R02668, EC 3.7.1.3). Catalysed by kynureninase: kynU (A0126_00945).
  3-Hydroxyanthranilate => Cinnavalininate. 2 3-Hydroxyanthranilate + 4 Oxygen <=> Cinnavalininate + 2 Superoxide + 2 Hydrogen peroxide + 2 H+ (R02670, EC 1.11.1.6). Catalysed by catalase: A0126_05945.
  L-Formylkynurenine => Formylanthranilate. L-Formylkynurenine + H2O <=> Formylanthranilate + L-Alanine (R03936, EC 3.7.1.3). Catalysed by kynureninase: kynU.
  Formylanthranilate => Anthranilate. Formylanthranilate + H2O <=> Formate + Anthranilate (R00988, EC 3.5.1.9). Catalysed by arylformamidase: kynB.
  L-Kynurenine => Anthranilate. L-Kynurenine + H2O <=> Anthranilate + L-Alanine (R00987, EC 3.7.1.3). Catalysed by kynureninase: kynU.
  5-Hydroxy-N-formylkynurenine => 5-Hydroxykynurenine. 5-Hydroxy-N-formylkynurenine + H2O <=> 5-Hydroxykynurenine + Formate (R04911, EC 3.5.1.9). Catalysed by arylformamidase: kynB.
